Glycolysis / Gluconeogenesis in Anaplasma phagocytophilum str. Webster
Subsystem of 1359162.3 (emmamglass/PATHGENN), a genome-scale metabolic model of Anaplasma phagocytophilum str. Webster. It holds 14 reactions and 14 genes.
The model file names no subsystems; reactions are grouped by the subsystem or pathway that their identifiers have in BiGG, VMH, KEGG or MetaCyc, so a group may be only a fragment of its pathway.
The model names genes by KEGG entries, such as soh:D1869_14695. These are probably homologs, not this organism's own genes.

1. ALCOHOL-DEHYDROG-RXN (rxn38034_c), EC 1.1.1.1, 1.1.1.71
   Ethanol + NAD <=> Acetaldehyde + NADH + H+  (cytosol)
   Genes: soh:D1869_14695

2. D-fructose 1,6-diphosphatase (rxn30665_c), EC 3.1.3.11
   1,6-di-O-phosphonato-beta-D-fructofuranose + H2O <=> Phosphate + 6-O-phosphonato-beta-D-fructofuranose  (cytosol)
   Genes: aph:APH_0222

3. Phosphoglucomutase (rxn33867_c), EC 5.4.2.2, 5.4.2.5
   Glucose-1-phosphate <=> D-glucose-6-phosphate  (cytosol)
   Genes: salx:SALLE_v1c03860

4. 2-Phospho-D-glycerate 2,3-phosphomutase (rxn35234_c), EC 5.4.2.1, 5.4.2.11, 5.4.2.12
   3-Phosphoglycerate <=> 2-Phospho-D-glycerate  (cytosol)
   Genes: aph:APH_0389

5. 14-3-2-protein (rxn37953_c), EC 4.2.1.11
   2-Phospho-D-glycerate <=> H2O + Phosphoenolpyruvate  (cytosol)
   Genes: apd:YYY_03285

6. Atp:Pyruvate 2-O-Phosphotransferase (rxn00148_c), EC 2.7.1.40
   ATP + Pyruvate <=> ADP + Phosphoenolpyruvate + H+  (cytosol)

7. Enzyme N6-(Dihydrolipoyl)Lysine:Nad+ Oxidoreductase; Dihydrolipoyl Dehydrogenase (rxn31329_c), EC 1.8.1.4
   Dihydrolipoamide-E + NAD <=> Enzyme N6-(lipoyl)lysine + NADH + H+  (cytosol)
   Genes: apd:YYY_00315 or aph:APH_0393

8. 3-PGK (rxn38257_c), EC 2.7.2.3
   ATP + 3-Phosphoglycerate <=> ADP + 1,3-Bisphospho-D-glycerate  (cytosol)
   Genes: aph:APH_1321

9. 3-phosphoglyceraldehyde dehydrogenase (rxn38113_c), EC 1.2.1.12, 1.2.1.59
   NAD + Phosphate + Glyceraldehyde3-phosphate <=> 1,3-Bisphospho-D-glycerate + NADH + H+  (cytosol)
   Genes: aph:APH_1349

10. DIHYDLIPACETRANS-RXN (rxn38077_c), EC 2.3.1.12
   Acetyl-CoA + Dihydrolipoamide <=> S-Acetyldihydrolipoamide + CoA  (cytosol)
   Genes: aph:APH_1257

11. 2-(alpha-Hydroxyethyl)thiamine diphosphate:lipoamide (rxn34254_c), EC 1.2.4.1
   Lipoamide + 2-Hydroxyethyl-ThPP <=> TPP + S-Acetyldihydrolipoamide  (cytosol)
   Genes: apha:WSQ_06115 or aph:APH_0082

12. pyruvate dehydrogenase E1 component alpha subunit (rxn31361_c), EC 1.2.4.1, 2.2.1.6, 4.1.1.1
   Pyruvate + TPP + H+ => 2-Hydroxyethyl-ThPP + CO2  (cytosol)
   Genes: apha:WSQ_06115 or aph:APH_0082

13. 1,6-Diphosphofructose aldolase (rxn38097_c), EC 4.1.2.13
   1,6-di-O-phosphonato-beta-D-fructofuranose <=> Glycerone-phosphate + Glyceraldehyde3-phosphate  (cytosol)
   Genes: aph:APH_1258

14. Triosephosphate Isomerase (rxn33035_c), EC 5.3.1.1
   Glyceraldehyde3-phosphate <=> Glycerone-phosphate  (cytosol)
   Genes: apd:YYY_02970

Genes: soh:D1869_14695, aph:APH_0222, salx:SALLE_v1c03860, aph:APH_0389, apd:YYY_00315, aph:APH_0393, apd:YYY_03285, aph:APH_1349, apd:YYY_02970, aph:APH_1321, aph:APH_1257, apha:WSQ_06115, aph:APH_0082, aph:APH_1258